Phenylpropanoid biosynthesis in Helicobacter pylori GAM101Biv
Subsystem of AGORA2 Helicobacter pylori GAM101Biv, a genome-scale metabolic model of Helicobacter pylori GAM101Biv, version 2.01. It holds 4 reactions and 2 genes.
Reactions are grouped by the subsystem they have in other AGORA2 strains.

- Coniferaldehyde + Water + Nicotinamide adenine dinucleotide phosphate ⇌ Ferulate + 2 proton + Nicotinamide adenine dinucleotide phosphate - reduced in the cytoplasm. Coniferyl aldehyde:NADP oxidoreductase, encoded by WP_001924484.1 or HMPREF1392_RS04390.
- Coniferaldehyde + Water + Nicotinamide adenine dinucleotide ⇌ Ferulate + 2 proton + Nicotinamide adenine dinucleotide - reduced in the cytoplasm. Coniferyl aldehyde:NAD oxidoreductase, encoded by WP_001924484.1 or HMPREF1392_RS04390.
- Water + Nicotinamide adenine dinucleotide phosphate + Sinapaldehyde ⇌ 2 proton + Nicotinamide adenine dinucleotide phosphate - reduced + Sinapate in the cytoplasm. sinapoyl aldehyde:NADP oxidoreductase, encoded by HMPREF1392_RS04390 or WP_001924484.1.
- Water + Nicotinamide adenine dinucleotide + Sinapaldehyde ⇌ 2 proton + Nicotinamide adenine dinucleotide - reduced + Sinapate in the cytoplasm. sinapoyl aldehyde:NAD oxidoreductase, encoded by WP_001924484.1 or HMPREF1392_RS04390.